Starch and sucrose metabolism in Latilactobacillus sakei
Subsystem of Lactobacillus sakei strain MFPB16A1401 (Tjmoutinho/Lactobacillus), a genome-scale metabolic model of Latilactobacillus sakei. It holds 7 reactions and 5 genes.
The model file names no subsystems; reactions are grouped by the subsystem or pathway that their identifiers have in BiGG, VMH, KEGG or MetaCyc, so a group may be only a fragment of its pathway.

1. alpha,alpha-Trehalose:orthophosphate beta-D-glucosyltransferase (rxn01966_c), EC 2.4.1.64
   Phosphate + TRHL <-> D-Glucose + beta-D-Glucose 1-phosphate  (cytosol)
   Genes: 1599__SBML_DOTFSBML_DOT__peg_._2003

2. Maltose:phosphate 1-beta-D-glucosyltransferase (rxn01132_c), EC 2.4.1.8
   Phosphate + Maltose <-> D-Glucose + beta-D-Glucose 1-phosphate  (cytosol)
   Genes: 1599__SBML_DOTFSBML_DOT__peg_._2003

3. alpha,alpha-Trehalose-6-phosphate phosphoglucohydrolase (rxn00606_c), EC 3.2.1.122, 3.2.1.93
   H2O + Trehalose 6-phosphate <-> D-Glucose + D-glucose-6-phosphate  (cytosol)
   Genes: 1599__SBML_DOTFSBML_DOT__peg_._1284

4. beta-D-Glucose 1-phosphate 1,6-phosphomutase (rxn01967_c), EC 5.4.2.6
   beta-D-Glucose 1-phosphate <-> beta-D-Glucose 6-phosphate  (cytosol)
   Genes: 1599__SBML_DOTFSBML_DOT__peg_._2005 or 1599__SBML_DOTFSBML_DOT__peg_._2005

5. cellobiose glucohydrolase (rxn00020_c), EC 3.2.1.21
   H2O + CELB -> 2 beta-D-Glucose  (cytosol)
   Genes: 1599__SBML_DOTFSBML_DOT__peg_._1259

6. 3-phospho-D-glyceroyl-phosphate:alpha-D-glucose-1-phosphate 6-phosphotransferase (rxn01215_c), EC 2.7.1.106
   H+ + Glucose-1-phosphate + 1,3-Bisphospho-D-glycerate <-> 3-Phosphoglycerate + alpha-D-glucose-1,6-biphosphate  (cytosol)
   Genes: 1599__SBML_DOTFSBML_DOT__peg_._1117

7. cellobiose glucohydrolase (rxn00222_c), EC 3.2.1.21, 3.2.1.74
   H2O + CELB -> 2 D-Glucose  (cytosol)
   Genes: 1599__SBML_DOTFSBML_DOT__peg_._1259